# Sulfur cycle - Actinospongiicola halichondriae
KEGG pathway ahai01320
Organism: Actinospongiicola halichondriae (Prokaryotes > Bacteria > Actinomycetota > Actinospongiicola)
Derived from the reference map by orthology, which does not show that the pathway is active here.
Only part of this genome's gene assignments is listed here.
Class: Pathway map

Reactions:
- Adenylyl sulfate => 3'-Phosphoadenylyl sulfate. ATP + Adenylyl sulfate <=> ADP + 3'-Phosphoadenylyl sulfate (R00509, EC 2.7.1.25). Catalysed by adenylylsulfate kinase: cysC (AB8619_05095).
